Glycolysis / Gluconeogenesis in an organism or community that the file does not name
Subsystem of bin3.mdl (vicru93/Community-scale-metabolic-modelling-in-AD), a genome-scale metabolic model of an organism or community that the file does not name. It holds 8 reactions and 16 genes.
The model file names no subsystems; reactions are grouped by the subsystem or pathway that their identifiers have in BiGG, VMH, KEGG or MetaCyc, so a group may be only a fragment of its pathway.

- ATP + Oxaloacetate -> ADP + CO2 + Phosphoenolpyruvate in the cytosol. ATP:oxaloacetate carboxy-lyase (transphosphorylating;phosphoenolpyruvate-forming) (EC 4.1.1.49), encoded by Clostridiales_bacterium.CDS.1781 and Clostridiales_bacterium.CDS.1781_mRNA and Clostridiales_bacterium.CDS.176_mRNA and Clostridiales_bacterium.CDS.176.
- ADP + Phosphoenolpyruvate + H+ -> ATP + Pyruvate in the cytosol. ATP:pyruvate 2-O-phosphotransferase (EC 2.7.1.40), encoded by Clostridiales_bacterium.CDS.670_mRNA and Clostridiales_bacterium.CDS.670 and Clostridiales_bacterium.CDS.983 and Clostridiales_bacterium.CDS.983_mRNA.
- NAD + L-Lactate <-> NADH + Pyruvate + H+ in the cytosol. (S)-Lactate:NAD+ oxidoreductase (EC 1.1.1.27), encoded by Clostridiales_bacterium.CDS.1065_mRNA and Clostridiales_bacterium.CDS.1065.
- Pyruvate + TPP + H+ -> 2-Hydroxyethyl-ThPP + CO2 in the cytosol. pyruvate:thiamin diphosphate acetaldehydetransferase (decarboxylating) (EC 1.2.4.1, 2.2.1.6, 4.1.1.1), no gene assigned.
- NAD + Phosphate + Glyceraldehyde3-phosphate <-> NADH + H+ + 1,3-Bisphospho-D-glycerate in the cytosol. D-Glyceraldehyde-3-phosphate:NAD+ oxidoreductase(phosphorylating) (EC 1.2.1.12, 1.2.1.59), encoded by Clostridiales_bacterium.CDS.625 and Clostridiales_bacterium.CDS.625_mRNA.
- ADP + 1,3-Bisphospho-D-glycerate -> ATP + 3-Phosphoglycerate in the cytosol. ATP:3-phospho-D-glycerate 1-phosphotransferase (EC 2.7.2.3), no gene assigned.
- ADPglucose + glycogen(n-1) <-> ADP + Glycogen in the cytosol. glycogen synthase (ADPGlc) (EC 2.4.1.21), encoded by Clostridiales_bacterium.CDS.265 and Clostridiales_bacterium.CDS.265_mRNA.
- D-glucose-6-phosphate <-> D-fructose-6-phosphate in the cytosol. D-glucose-6-phosphate aldose-ketose-isomerase (EC 5.3.1.9), encoded by Clostridiales_bacterium.CDS.1061 and Clostridiales_bacterium.CDS.1061_mRNA.